One subsystem of AGORA2 Enterococcus faecium E980, a genome-scale metabolic model of Enterococcus faecium E980, version 2.01: 7 reactions and 8 genes.

reaction | equation | compartment | EC | gene rule | PMID
7alpha,12alpha-dihydroxy-3-oxochol-4-enoate hydro-lyase | 7alpha,12alpha-Dihydroxy-3-oxochol-4-enoate ⇌ H2O + 12alpha-Hydroxy-3-oxochola-4,6-dienoate | cytosol | - | eno [WP_002292812.1] | -
Glycochenodeoxycholate hydrolysis by bile salt hydrolase (EC 3.5.1.24) | glycochenodeoxycholate + H2O → chenodeoxycholate + Glycine + H+ | extracellular space | - | 529885.3.450.peg | -
Glycocholate hydrolysis by bile salt hydrolase (EC 3.5.1.24) | glycocholate + H2O → Cholate + Glycine + H+ | extracellular space | - | 529885.3.450.peg | -
Glycodeoxycholate hydrolysis by bile salt hydrolase (EC 3.5.1.24) | Glycodeoxycholic Acid + H2O → deoxycholic acid + Glycine + H+ | extracellular space | - | WP_002290622.1 or WP_002293038.1 or EFME980_RS07915 or WP_002329158.1 or EFME980_RS16345 or WP_002293276.1 | -
Taurochenodeoxycholate hydrolysis by bile salt hydrolase (EC 3.5.1.24, EC 3.5.1.74) | H2O + taurochenodeoxycholate → chenodeoxycholate + H+ + Taurine | extracellular space | - | 529885.3.450.peg | -
Taurocholate hydrolysis by bile salt hydrolase (EC 3.5.1.24) | H2O + taurocholate → Cholate + H+ + Taurine | extracellular space | - | 529885.3.450.peg | -
Taurodeoxycholate hydrolysis by bile salt hydrolase (EC 3.5.1.24) | H2O + Taurodeoxycholic acid → deoxycholic acid + Taurine | extracellular space | - | EFME980_RS16345 or WP_002293276.1 or WP_002329158.1 or WP_002293038.1 or EFME980_RS07915 or WP_002290622.1 | -

Genes: eno, 529885.3.450.peg, WP_002290622.1, WP_002293038.1, EFME980_RS07915, WP_002329158.1, EFME980_RS16345, WP_002293276.1

Subsystem: Bile acid metabolism